One subsystem of Path2Models BMID000000140352, a genome-scale metabolic model of Dictyoglomus turgidum (strain Z-1310 / DSM 6724): 14 reactions and 17 genes.
The model assigns no subsystems; reactions are grouped by the KEGG pathway of their KEGG reaction, so a group may be only a fragment of its pathway. Arrows are two-way because the pipeline did not curate directions.

reaction | equation | compartment | EC | gene rule | PMID
pyruvate:pyruvate acetaldehydetransferase (decarboxylating) | H(+) + 2 pyruvate ⇌ CO(2) + 2-acetyllactate | intracellular | 2.2.1.6, 4.1.3.18 | Dtur_1187 or Dtur_1188 or MetaCyc_GH4F_1215_MONOMER or MetaCyc_GH4F_1214_MONOMER | -
2,3-Dihydroxy-3-methylbutanoate:NADP+ oxidoreductase (isomerizing) | H(+) + 2-acetyllactate + NADPH ⇌ NADP(+) + 2,3-dihydroxy-3-methylbutanoate | intracellular | 1.1.1.86 | Dtur_1189 or MetaCyc_GH4F_1216_MONOMER | -
2,3-Dihydroxy-3-methylbutanoate hydro-lyase | 2,3-dihydroxy-3-methylbutanoate ⇌ H2O + 3-methyl-2-oxobutanoate | intracellular | 4.2.1.9 | Dtur_1755 or MetaCyc_GH4F_1807_MONOMER | -
L-Valine:2-oxoglutarate aminotransferase | 3-methyl-2-oxobutanoate + L-glutamate ⇌ L-valine zwitterion + 2-oxoglutarate | intracellular | 2.6.1.42, 2.6.1.6 | Dtur_1364 or MetaCyc_GH4F_1405_MONOMER | -
N-[(R)-4'-Phosphopantothenoyl]-L-cysteine carboxy-lyase | H(+) + N-[(R)-4-phosphonatopantothenoyl]-L-cysteinate ⇌ CO(2) + D-pantetheine 4'-phosphate | intracellular | 4.1.1.36 | - | -
ATP:pantothenate 4'-phosphotransferase | H(+) + D-pantetheine 4'-phosphate + ADP ⇌ pantetheine + ATP | intracellular | 2.7.1.33, 2.7.1.34 | Dtur_1220 | -
ATP:pantetheine-4'-phosphate adenylyltransferase | H(+) + ATP + D-pantetheine 4'-phosphate ⇌ diphosphate(3-) + 3'-dephospho-CoA(2-) | intracellular | 2.7.7.3 | Dtur_1142 or MetaCyc_GH4F_1168_MONOMER | -
ATP:dephospho-CoA 3'-phosphotransferase | H(+) + CoA + ADP ⇌ ATP + 3'-dephospho-CoA(2-) | intracellular | 2.7.1.24 | Dtur_0883 or MetaCyc_GH4F_891_MONOMER | -
Dephospho-CoA nucleotidohydrolase | H2O + 3'-dephospho-CoA(2-) ⇌ 2 H(+) + AMP + D-pantetheine 4'-phosphate | intracellular | 3.6.1.9 | Dtur_1142 | -
[Acyl-carrier-protein] 4'-pantetheine-phosphohydrolase | H2O + holo-[acyl-carrier protein] ⇌ apo-[acyl-carrier protein] + D-pantetheine 4'-phosphate | intracellular | 3.1.4.14 | - | -
CoA:apo-[acyl-carrier-protein] pantetheinephosphotransferase | CoA + apo-[acyl-carrier protein] ⇌ adenosine 3',5'-bisphosphate + holo-[acyl-carrier protein] | intracellular | 2.7.8.-, 2.7.8.7 | Dtur_1021 or MetaCyc_GH4F_1034_MONOMER | -
(R)-4'-Phosphopantothenate:L-cysteine ligase | (R)-4'-phosphopantothenate + L-cysteine zwitterion + CTP(3-) ⇌ H(+) + diphosphate(3-) + CMP + N-[(R)-4-phosphonatopantothenoyl]-L-cysteinate | intracellular | 6.3.2.5 | - | -
ATP:pantothenate 4'-phosphotransferase | H(+) + N-[(R)-4-phosphonatopantothenoyl]-L-cysteinate + ADP ⇌ ATP + N-[(R)-pantothenoyl]-L-cysteinate | intracellular | 2.7.1.33 | Dtur_1220 | -
ATP:pantothenate 4'-phosphotransferase | H(+) + (R)-4'-phosphopantothenate + ADP ⇌ ATP + (R)-pantothenate | intracellular | 2.7.1.33 | Dtur_1220 | -

Subsystem: Pantothenate and CoA biosynthesis